A KEGG organism pathway
Organism: Klebsiella pneumoniae 30660/NJST258_1 (Prokaryotes > Bacteria > Enterobacteria > Klebsiella) (part 2 of 3)
Derived from the reference map by orthology, which does not show that the pathway is active here.

Reaction sequence 15
2) alpha-Isopropylmalate <=> (2R,3S)-3-Isopropylmalate. alpha-Isopropylmalate <=> 2-Isopropylmaleate + H2O (R03968, EC 4.2.1.33). Catalysed by 3-isopropylmalate/(R)-2-methylmalate dehydratase large subunit: KPNJ1_04659; 3-isopropylmalate/(R)-2-methylmalate dehydratase small subunit: KPNJ1_04660. Then: (2R,3S)-3-Isopropylmalate <=> 2-Isopropylmaleate + H2O (R04001, EC 4.2.1.33). Catalysed by 3-isopropylmalate/(R)-2-methylmalate dehydratase large subunit: KPNJ1_04659; 3-isopropylmalate/(R)-2-methylmalate dehydratase small subunit: KPNJ1_04660.
3) (2R,3S)-3-Isopropylmalate => 4-Methyl-2-oxopentanoate. (2R,3S)-3-Isopropylmalate + NAD+ <=> (2S)-2-Isopropyl-3-oxosuccinate + NADH + H+ (R04426, EC 1.1.1.85). Catalysed by 3-isopropylmalate dehydrogenase: KPNJ1_04658. Then: 4-Methyl-2-oxopentanoate + CO2 <=> (2S)-2-Isopropyl-3-oxosuccinate (R01652). Non-enzymatic.

Reaction sequence 16
1) D-Glucose 1-phosphate <=> dTDP-glucose. dTTP + D-Glucose 1-phosphate <=> Diphosphate + dTDP-glucose (R02328, EC 2.7.7.24). Catalysed by glucose-1-phosphate thymidylyltransferase: KPNJ1_01865, KPNJ1_05304.
2) dTDP-glucose <=> dTDP-4-oxo-6-deoxy-D-glucose. dTDP-glucose <=> dTDP-4-oxo-6-deoxy-D-glucose + H2O (R06513, EC 4.2.1.46). Catalysed by dTDP-glucose 4,6-dehydratase: KPNJ1_01864, KPNJ1_05305.
3) dTDP-4-oxo-6-deoxy-D-glucose <=> dTDP-4-dehydro-beta-L-rhamnose (R06514, EC 5.1.3.13). Catalysed by dTDP-4-dehydrorhamnose 3,5-epimerase: KPNJ1_01867.
4) dTDP-4-dehydro-beta-L-rhamnose <=> dTDP-L-rhamnose. dTDP-L-rhamnose + NADP+ <=> dTDP-4-dehydro-beta-L-rhamnose + NADPH + H+ (R02777, EC 1.1.1.133). Catalysed by dTDP-4-dehydrorhamnose reductase: KPNJ1_01866.

Reaction sequence 17
1) Chorismate <=> Prephenate (R01715, EC 5.4.99.5). Catalysed by chorismate mutase / prephenate dehydratase: KPNJ1_01361; chorismate mutase / prephenate dehydrogenase: KPNJ1_01359.
2) Prephenate <=> Phenylpyruvate. Prephenate <=> Phenylpyruvate + H2O + CO2 (R01373, EC 4.2.1.51, 4.2.1.91). Catalysed by cyclohexadienyl dehydratase: KPNJ1_01266; chorismate mutase / prephenate dehydratase: KPNJ1_01361.
3) Phenylpyruvate <=> L-Phenylalanine. L-Phenylalanine + 2-Oxoglutarate <=> Phenylpyruvate + L-Glutamate (R00694, EC 2.6.1.1, 2.6.1.57, 2.6.1.9). Catalysed by aspartate aminotransferase: KPNJ1_03568; histidinol-phosphate aminotransferase: KPNJ1_01895; aromatic-amino-acid transaminase: KPNJ1_03062, KPNJ1_05149.

Reaction sequence 18
1) L-Serine <=> O-Acetyl-L-serine. L-Serine + Acetyl-CoA <=> O-Acetyl-L-serine + CoA (R00586, EC 2.3.1.30). Catalysed by serine O-acetyltransferase: KPNJ1_00167.
2) O-Acetyl-L-serine + Hydrogen sulfide <=> L-Cysteine. O-Acetyl-L-serine + Hydrogen sulfide <=> L-Cysteine + Acetate (R00897, EC 2.5.1.47). Catalysed by cysteine synthase: KPNJ1_01577, KPNJ1_04282.

Reaction sequence 19 (genes listed for only part of it)
1) Dimethylallyl diphosphate + Isopentenyl diphosphate <=> Geranyl diphosphate. Dimethylallyl diphosphate + Isopentenyl diphosphate <=> Diphosphate + Geranyl diphosphate (R01658, EC 2.5.1.1). Catalysed by farnesyl diphosphate synthase: KPNJ1_04321.
2) Geranyl diphosphate + Isopentenyl diphosphate <=> trans,trans-Farnesyl diphosphate. Geranyl diphosphate + Isopentenyl diphosphate <=> Diphosphate + trans,trans-Farnesyl diphosphate (R02003, EC 2.5.1.10). Catalysed by farnesyl diphosphate synthase: KPNJ1_04321.
3) trans,trans-Farnesyl diphosphate + Isopentenyl diphosphate <=> Geranylgeranyl diphosphate. Reaction R02061. No gene is listed for this step.

Reaction sequence 20 (genes listed for only part of it)
1) L-Aspartate <=> 4-Phospho-L-aspartate. Reaction R00480 (KPNJ1_05181, KPNJ1_04744, KPNJ1_05362), as in step 1 of reaction sequence 13.
2) 4-Phospho-L-aspartate <=> L-Aspartate 4-semialdehyde. Reaction R02291 (KPNJ1_00331, KPNJ1_02719), as in step 2 of reaction sequence 13.
3) L-Aspartate 4-semialdehyde <=> (2S,4S)-4-Hydroxy-2,3,4,5-tetrahydrodipicolinate. L-Aspartate 4-semialdehyde + Pyruvate <=> (2S,4S)-4-Hydroxy-2,3,4,5-tetrahydrodipicolinate + H2O (R10147, EC 4.3.3.7). Catalysed by 4-hydroxy-tetrahydrodipicolinate synthase: KPNJ1_01522, KPNJ1_02010, KPNJ1_02867.
4) (2S,4S)-4-Hydroxy-2,3,4,5-tetrahydrodipicolinate <=> 2,3,4,5-Tetrahydrodipicolinate. 2,3,4,5-Tetrahydrodipicolinate + NAD+ + H2O <=> (2S,4S)-4-Hydroxy-2,3,4,5-tetrahydrodipicolinate + NADH + H+ (R04198, EC 1.17.1.8). Catalysed by 4-hydroxy-tetrahydrodipicolinate reductase: KPNJ1_04705. Alternatively: 2,3,4,5-Tetrahydrodipicolinate + NADP+ + H2O <=> (2S,4S)-4-Hydroxy-2,3,4,5-tetrahydrodipicolinate + NADPH + H+ (R04199, EC 1.17.1.8). Catalysed by 4-hydroxy-tetrahydrodipicolinate reductase: KPNJ1_04705.
5) 2,3,4,5-Tetrahydrodipicolinate <=> LL-2,6-Diaminoheptanedioate. Reaction R07613. No gene is listed for this step.
6) LL-2,6-Diaminoheptanedioate <=> meso-2,6-Diaminoheptanedioate (R02735, EC 5.1.1.7). Catalysed by diaminopimelate epimerase: KPNJ1_05288.
7) meso-2,6-Diaminoheptanedioate <=> L-Lysine. meso-2,6-Diaminoheptanedioate <=> L-Lysine + CO2 (R00451, EC 4.1.1.20). Catalysed by diaminopimelate decarboxylase: KPNJ1_00991.

Reaction sequence 21 (genes listed for only part of it)
1) Ammonia <=> L-Glutamine. ATP + L-Glutamate + Ammonia <=> ADP + Orthophosphate + L-Glutamine (R00253, EC 6.3.1.2). Catalysed by glutamine synthetase: KPNJ1_05424.
2) L-Glutamine <=> Carbamoyl phosphate. 2 ATP + L-Glutamine + HCO3- + H2O <=> 2 ADP + Orthophosphate + L-Glutamate + Carbamoyl phosphate (R00575, EC 6.3.5.5). Catalysed by carbamoyl-phosphate synthase large subunit: KPNJ1_04701; carbamoyl-phosphate synthase small subunit: KPNJ1_04702.
3) Carbamoyl phosphate <=> L-Citrulline. Carbamoyl phosphate + L-Ornithine <=> Orthophosphate + L-Citrulline (R01398, EC 2.1.3.3). Catalysed by ornithine carbamoyltransferase: KPNJ1_04955.
4) L-Citrulline <=> N-(L-Arginino)succinate. ATP + L-Citrulline + L-Aspartate <=> AMP + Diphosphate + N-(L-Arginino)succinate (R01954, EC 6.3.4.5). Catalysed by argininosuccinate synthase: KPNJ1_00571.
5) N-(L-Arginino)succinate <=> L-Arginine. N-(L-Arginino)succinate <=> Fumarate + L-Arginine (R01086, EC 4.3.2.1). Catalysed by argininosuccinate lyase: KPNJ1_05347.
6) L-Arginine <=> CO2 + Ammonia. Reaction R13308. No gene is listed for this step.

Reaction sequence 22 (genes listed for only part of it)
1) D-Glucose 1-phosphate <=> ADP-glucose. ATP + D-Glucose 1-phosphate <=> Diphosphate + ADP-glucose (R00948, EC 2.7.7.27). Catalysed by glucose-1-phosphate adenylyltransferase: KPNJ1_00334.
2) ADP-glucose <=> Amylose. ADP-glucose + Amylose <=> ADP + Amylose (R02421, EC 2.4.1.21). Catalysed by starch synthase: KPNJ1_00335.
3) Amylose <=> Starch (R02110, EC 2.4.1.18). Catalysed by 1,4-alpha-glucan branching enzyme: KPNJ1_00332.
4) Starch <=> Maltodextrin. Reaction R11261. No gene is listed for this step.
5) Maltodextrin <=> 1-alpha-D-[(1->4)-alpha-D-Glucosyl](n-1)-alpha-D-glucopyranoside. Reaction R01824. No gene is listed for this step.
6) 1-alpha-D-[(1->4)-alpha-D-Glucosyl](n-1)-alpha-D-glucopyranoside <=> alpha,alpha-Trehalose. Reaction R11256. No gene is listed for this step.

Further reactions
3-Oxo-OPC8-CoA <=> OPC6-CoA. OPC6-CoA + Acetyl-CoA <=> CoA + 3-Oxo-OPC8-CoA (R07891, EC 2.3.1.16). Catalysed by acetyl-CoA acyltransferase: KPNJ1_01613, KPNJ1_05255.
3-Oxo-OPC6-CoA <=> OPC4-CoA. OPC4-CoA + Acetyl-CoA <=> CoA + 3-Oxo-OPC6-CoA (R07895, EC 2.3.1.16). Catalysed by acetyl-CoA acyltransferase: KPNJ1_01613, KPNJ1_05255.
3-Oxo-OPC4-CoA <=> (+)-7-Isojasmonic acid CoA. (+)-7-Isojasmonic acid CoA + Acetyl-CoA <=> CoA + 3-Oxo-OPC4-CoA (R07899, EC 2.3.1.16). Catalysed by acetyl-CoA acyltransferase: KPNJ1_01613, KPNJ1_05255.
Acetyl-CoA <=> Acetoacetyl-CoA. 2 Acetyl-CoA <=> CoA + Acetoacetyl-CoA (R00238, EC 2.3.1.16, 2.3.1.9). Catalysed by acetyl-CoA C-acetyltransferase: KPNJ1_00974, KPNJ1_02415, KPNJ1_02792; acetyl-CoA acyltransferase: KPNJ1_01613, KPNJ1_05255.
trans-Anhydromevalonate 5-phosphate <=> Isopentenyl phosphate. trans-Anhydromevalonate 5-phosphate <=> Isopentenyl phosphate + CO2 (R12895, EC 4.1.1.126). Catalysed by flavin prenyltransferase: KPNJ1_01144, KPNJ1_01638.
2-Phosphoglycolate <=> Glycolate. 2-Phosphoglycolate + H2O <=> Glycolate + Orthophosphate (R01334, EC 3.1.3.18). Catalysed by phosphoglycolate phosphatase: KPNJ1_00380.
Hydrogen peroxide <=> Oxygen. 2 Hydrogen peroxide <=> Oxygen + 2 H2O (R00009, EC 1.11.1.6). Catalysed by catalase: KPNJ1_03272.
Glyoxylate + L-Glutamate <=> 2-Oxoglutarate + Glycine. Glycine + 2-Oxoglutarate <=> Glyoxylate + L-Glutamate (R00372, EC 2.6.1.-). Catalysed by 2-aminoadipate transaminase: KPNJ1_00754.
Glycine <=> L-Serine. 5,10-Methylenetetrahydrofolate + Glycine + H2O <=> Tetrahydrofolate + L-Serine (R00945, EC 2.1.2.1). Catalysed by glycine hydroxymethyltransferase: KPNJ1_01405.
Hydroxypyruvate <=> D-Glycerate. D-Glycerate + NAD+ <=> Hydroxypyruvate + NADH + H+ (R01388, EC 1.1.1.81). Catalysed by glyoxylate/hydroxypyruvate/2-ketogluconate reductase: KPNJ1_00209; glyoxylate/hydroxypyruvate reductase: KPNJ1_01269, KPNJ1_03471.
Hydroxypyruvate <=> D-Glycerate. D-Glycerate + NADP+ <=> Hydroxypyruvate + NADPH + H+ (R01392, EC 1.1.1.79, 1.1.1.81). Catalysed by glyoxylate/hydroxypyruvate/2-ketogluconate reductase: KPNJ1_00209; glyoxylate/hydroxypyruvate reductase: KPNJ1_01269, KPNJ1_03471.
Glycine <=> Ammonia. Glycine + Tetrahydrofolate + NAD+ <=> 5,10-Methylenetetrahydrofolate + Ammonia + CO2 + NADH + H+ (R01221, EC 1.4.1.27). Catalysed by glycine cleavage system P protein (glycine dehydrogenase): KPNJ1_00897; dihydrolipoyl dehydrogenase: KPNJ1_04452, KPNJ1_04611; glycine cleavage system T protein (aminomethyltransferase): KPNJ1_00895; glycine cleavage system H protein: KPNJ1_00896.
D-Fructose 6-phosphate <=> D-Mannose 6-phosphate. D-Mannose 6-phosphate <=> D-Fructose 6-phosphate (R00772, EC 5.3.1.8). Catalysed by mannose-6-phosphate isomerase: KPNJ1_02974.
Anthraniloyl-CoA <=> 2-Methylquinolin-4-ol. Anthraniloyl-CoA + 2 Malonyl-CoA <=> 2-Methylquinolin-4-ol + 3 CO2 + 3 CoA (R12049, EC 2.3.1.-). Catalysed by acyl carrier protein: KPNJ1_03434.
Indoleglycerol phosphate <=> Indole. Indoleglycerol phosphate <=> Indole + D-Glyceraldehyde 3-phosphate (R02340, EC 4.2.1.20). Catalysed by tryptophan synthase alpha chain: KPNJ1_03248; tryptophan synthase beta chain: KPNJ1_03247.
L-Methionine <=> S-Adenosyl-L-methionine. Orthophosphate + Diphosphate + S-Adenosyl-L-methionine <=> ATP + L-Methionine + H2O (R00177, EC 2.5.1.6). Catalysed by S-adenosylmethionine synthetase: KPNJ1_00854.
Prephenate <=> L-Arogenate. Oxaloacetate + L-Arogenate <=> L-Aspartate + Prephenate (R01731, EC 2.6.1.57). Catalysed by aromatic-amino-acid transaminase: KPNJ1_03062, KPNJ1_05149.
L-Arogenate <=> L-Phenylalanine. L-Arogenate <=> L-Phenylalanine + H2O + CO2 (R00691, EC 4.2.1.51, 4.2.1.91). Catalysed by cyclohexadienyl dehydratase: KPNJ1_01266; chorismate mutase / prephenate dehydratase: KPNJ1_01361.
3-Dehydroshikimate <=> 3,4-Dihydroxybenzoate. 3-Dehydroshikimate <=> 3,4-Dihydroxybenzoate + H2O (R01627, EC 4.2.1.118). Catalysed by 3-dehydroshikimate dehydratase: KPNJ1_02333.
L-Lysine <=> Cadaverine. L-Lysine <=> Cadaverine + CO2 (R00462, EC 4.1.1.18). Catalysed by lysine decarboxylase: KPNJ1_04113, KPNJ1_04521.
L-Glutamate + L-Cysteine => gamma-L-Glutamyl-L-cysteine. ATP + L-Glutamate + L-Cysteine <=> ADP + Orthophosphate + gamma-L-Glutamyl-L-cysteine (R00894, EC 6.3.2.2). Catalysed by glutamate---cysteine ligase: KPNJ1_01223.
trans,trans-Farnesyl diphosphate <=> di-trans,poly-cis-Undecaprenyl diphosphate. trans,trans-Farnesyl diphosphate + 8 Isopentenyl diphosphate <=> di-trans,poly-cis-Undecaprenyl diphosphate + 8 Diphosphate (R06447, EC 2.5.1.31). Catalysed by undecaprenyl diphosphate synthase: KPNJ1_04533.
trans,trans-Farnesyl diphosphate <=> all-trans-Octaprenyl diphosphate. trans,trans-Farnesyl diphosphate + 5 Isopentenyl diphosphate <=> all-trans-Octaprenyl diphosphate + 5 Diphosphate (R09248, EC 2.5.1.90). Catalysed by octaprenyl-diphosphate synthase: KPNJ1_00554.
Acyl-carrier protein + Malonyl-CoA <=> Malonyl-[acyl-carrier protein]. Malonyl-CoA + Acyl-carrier protein <=> CoA + Malonyl-[acyl-carrier protein] (R01626, EC 2.3.1.39). Catalysed by [acyl-carrier-protein] S-malonyltransferase: KPNJ1_03436.
Acetyl-CoA <=> Malonyl-CoA. ATP + Acetyl-CoA + HCO3- <=> ADP + Orthophosphate + Malonyl-CoA (R00742, EC 6.4.1.2). Catalysed by acetyl-CoA carboxylase, biotin carboxylase subunit: KPNJ1_00493; acetyl-CoA carboxylase carboxyl transferase subunit alpha: KPNJ1_04522; acetyl-CoA carboxylase carboxyl transferase subunit beta: KPNJ1_01633; acetyl-CoA carboxylase biotin carboxyl carrier protein: KPNJ1_00494.
Propanoyl-CoA + Acetyl-CoA <=> 2-Methylacetoacetyl-CoA. Propanoyl-CoA + Acetyl-CoA <=> CoA + 2-Methylacetoacetyl-CoA (R00927, EC 2.3.1.16). Catalysed by acetyl-CoA acyltransferase: KPNJ1_01613, KPNJ1_05255.
cis-beta-D-Glucosyl-2-hydroxycinnamate <=> cis-2-Hydroxycinnamate. cis-beta-D-Glucosyl-2-hydroxycinnamate + H2O <=> cis-2-Hydroxycinnamate + D-Glucose (R04998, EC 3.2.1.21). Catalysed by beta-glucosidase: KPNJ1_01790.
Acetaldehyde <=> Acetate. Acetaldehyde + NADP+ + H2O <=> Acetate + NADPH + H+ (R00711, EC 1.2.1.-). Catalysed by aldehyde dehydrogenase: KPNJ1_01255.
Malonyl-CoA <=> Dodecanoyl-[acyl-carrier protein]. Malonyl-CoA + Acetyl-CoA <=> Dodecanoyl-[acyl-carrier protein] (R11671). Catalysed by 3-oxoacyl-[acyl-carrier protein] reductase: KPNJ1_02791, KPNJ1_03435, KPNJ1_03962, KPNJ1_04457; enoyl-[acyl-carrier protein] reductase I: KPNJ1_03215; [acyl-carrier-protein] S-malonyltransferase: KPNJ1_03436.
L-Aspartate <=> Oxaloacetate. L-Aspartate + 2-Oxoglutarate <=> Oxaloacetate + L-Glutamate (R00355, EC 2.6.1.1). Catalysed by aspartate aminotransferase: KPNJ1_03568.
Oxaloacetate <=> Phosphoenolpyruvate. ATP + Oxaloacetate <=> ADP + Phosphoenolpyruvate + CO2 (R00341, EC 4.1.1.49). Catalysed by phosphoenolpyruvate carboxykinase (ATP): KPNJ1_00361, KPNJ1_02148.
Phosphoenolpyruvate + Glycerone <=> Pyruvate + Glycerone phosphate (R01012, EC 2.7.1.121). Catalysed by phosphoenolpyruvate---glycerone phosphotransferase subunit DhaK: KPNJ1_00665.
Pyruvate <=> Phosphoenolpyruvate. ATP + Pyruvate + H2O <=> AMP + Phosphoenolpyruvate + Orthophosphate (R00199, EC 2.7.9.2). Catalysed by pyruvate, water dikinase: KPNJ1_02294.
Pyruvate <=> Phosphoenolpyruvate. ATP + Pyruvate <=> ADP + Phosphoenolpyruvate (R00200, EC 2.7.1.40). Catalysed by pyruvate kinase: KPNJ1_02051, KPNJ1_02327.
Pyruvate <=> Acetyl-CoA. Pyruvate + CoA + NAD+ <=> Acetyl-CoA + CO2 + NADH + H+ (R00209, EC 1.2.1.104). Catalysed by pyruvate dehydrogenase E1 component: KPNJ1_04613; dihydrolipoyl dehydrogenase: KPNJ1_04452, KPNJ1_04611; pyruvate dehydrogenase E2 component (dihydrolipoyllysine-residue acetyltransferase): KPNJ1_04451, KPNJ1_04612.
Pyruvate <=> Acetyl-CoA. 2 Reduced ferredoxin + Acetyl-CoA + CO2 + 2 H+ <=> 2 Oxidized ferredoxin + Pyruvate + CoA (R01196, EC 1.2.7.1). Catalysed by pyruvate-ferredoxin/flavodoxin oxidoreductase: KPNJ1_03045.
4-Coumarate <=> 4-Hydroxystyrene. 4-Coumarate <=> 4-Hydroxystyrene + CO2 (R02952, EC 4.1.1.102). Catalysed by flavin prenyltransferase: KPNJ1_01144, KPNJ1_01638.
Sinapyl alcohol <=> Syringyl lignin (R03919, EC 1.11.1.21). Catalysed by catalase-peroxidase: KPNJ1_02663.
Dopamine <=> 3,4-Dihydroxyphenylacetaldehyde. Dopamine + H2O + Oxygen <=> 3,4-Dihydroxyphenylacetaldehyde + Ammonia + Hydrogen peroxide (R04300, EC 1.4.3.21). Catalysed by primary-amine oxidase: KPNJ1_03031.
L-Tyrosine <=> 3-(4-Hydroxyphenyl)pyruvate. L-Tyrosine + 2-Oxoglutarate <=> 3-(4-Hydroxyphenyl)pyruvate + L-Glutamate (R00734, EC 2.6.1.1, 2.6.1.57, 2.6.1.9). Catalysed by aspartate aminotransferase: KPNJ1_03568; histidinol-phosphate aminotransferase: KPNJ1_01895; aromatic-amino-acid transaminase: KPNJ1_03062, KPNJ1_05149.
Coniferyl alcohol <=> Guaiacyl lignin (R02596, EC 1.11.1.21). Catalysed by catalase-peroxidase: KPNJ1_02663.
4-Coumaryl alcohol <=> p-Hydroxyphenyl lignin (R04007, EC 1.11.1.21). Catalysed by catalase-peroxidase: KPNJ1_02663.
Dimethylallyl diphosphate <=> tRNA containing 6-isopentenyladenosine. Dimethylallyl diphosphate + tRNA adenine <=> Diphosphate + tRNA containing 6-isopentenyladenosine (R01122, EC 2.5.1.75). Catalysed by tRNA dimethylallyltransferase: KPNJ1_05062.
Dimethylallyl diphosphate <=> 1-Hydroxy-2-methyl-2-butenyl 4-diphosphate. Dimethylallyl diphosphate + 2 Oxidized ferredoxin + H2O <=> 1-Hydroxy-2-methyl-2-butenyl 4-diphosphate + 2 Reduced ferredoxin + 2 H+ (R08210, EC 1.17.7.4). Catalysed by 4-hydroxy-3-methylbut-2-en-1-yl diphosphate reductase: KPNJ1_04721.
Menaquinone <=> Menaquinol. Menaquinone + H+ + NADH <=> Menaquinol + NAD+ (R02964, EC 1.6.5.2). Catalysed by NAD(P)H dehydrogenase (quinone): KPNJ1_04858; NAD(P)H dehydrogenase (quinone): KPNJ1_03499; NAD(P)H dehydrogenase (quinone): KPNJ1_05025.
Isochorismate <=> (2S,3S)-2,3-Dihydro-2,3-dihydroxybenzoate. Isochorismate + H2O <=> (2S,3S)-2,3-Dihydro-2,3-dihydroxybenzoate + Pyruvate (R03037, EC 3.3.2.1). Catalysed by bifunctional isochorismate lyase / aryl carrier protein: KPNJ1_03969.
(2S,3S)-2,3-Dihydro-2,3-dihydroxybenzoate <=> 2,3-Dihydroxybenzoate. (2S,3S)-2,3-Dihydro-2,3-dihydroxybenzoate + NAD+ <=> 2,3-Dihydroxybenzoate + NADH + H+ (R01505, EC 1.3.1.28). Catalysed by 2,3-dihydro-2,3-dihydroxybenzoate dehydrogenase: KPNJ1_03968.
2,3-Dihydroxybenzoate <=> Enterochelin. 6 ATP + 3 2,3-Dihydroxybenzoate + 3 L-Serine <=> Enterochelin + 6 AMP + 6 Diphosphate (R07644, EC 6.3.2.14). Catalysed by bifunctional isochorismate lyase / aryl carrier protein: KPNJ1_03969; enterobactin synthetase component D / holo-[acyl-carrier protein] synthase: KPNJ1_03983; 2,3-dihydroxybenzoate---[aryl-carrier protein] ligase: KPNJ1_03970; L-serine---[L-seryl-carrier protein] ligase: KPNJ1_03979.
Phylloquinol <=> Phylloquinone. Phylloquinone + NADH + H+ <=> Phylloquinol + NAD+ (R03816, EC 1.6.5.2). Catalysed by NAD(P)H dehydrogenase (quinone): KPNJ1_04858; NAD(P)H dehydrogenase (quinone): KPNJ1_03499; NAD(P)H dehydrogenase (quinone): KPNJ1_05025.
(S)-2-Acetolactate <=> (R)-Acetoin. (S)-2-Acetolactate <=> (R)-Acetoin + CO2 (R02948, EC 4.1.1.5). Catalysed by acetolactate decarboxylase: KPNJ1_02410.
Diacetyl <=> (S)-Acetoin. Diacetyl + NADH + H+ <=> (S)-Acetoin + NAD+ (R09078, EC 1.1.1.304). Catalysed by meso-butanediol dehydrogenase / (S,S)-butanediol dehydrogenase / diacetyl reductase: KPNJ1_02408, KPNJ1_03992.
L-Valine <=> 3-Methyl-2-oxobutanoic acid. L-Valine + Pyruvate <=> 3-Methyl-2-oxobutanoic acid + L-Alanine (R01215, EC 2.6.1.66). Catalysed by valine--pyruvate aminotransferase: KPNJ1_00185; alanine-synthesizing transaminase: KPNJ1_01661.
2-Oxoglutarate <=> Succinyl-CoA. 2-Oxoglutarate + CoA + NAD+ <=> Succinyl-CoA + CO2 + NADH + H+ (R08549, EC 1.2.1.105). Catalysed by 2-oxoglutarate dehydrogenase E1 component: KPNJ1_03848; dihydrolipoyl dehydrogenase: KPNJ1_04452, KPNJ1_04611; 2-oxoglutarate dehydrogenase E2 component (dihydrolipoamide succinyltransferase): KPNJ1_03847.
L-Glutamate <=> 2-Oxoglutarate. 2 L-Glutamate + NADP+ <=> L-Glutamine + 2-Oxoglutarate + NADPH + H+ (R00114, EC 1.4.1.13). Catalysed by glutamate synthase (NADPH) large chain: KPNJ1_00527; glutamate synthase (NADPH) small chain: KPNJ1_00526.
L-Glutamate <=> L-Glutamyl 5-phosphate. ATP + L-Glutamate <=> ADP + L-Glutamyl 5-phosphate (R00239, EC 2.7.2.11). Catalysed by glutamate 5-kinase: KPNJ1_04432.
L-Glutamate <=> N-Acetyl-L-glutamate. Acetyl-CoA + L-Glutamate <=> CoA + N-Acetyl-L-glutamate (R00259, EC 2.3.1.1). Catalysed by amino-acid N-acetyltransferase: KPNJ1_01018.
N-Acetyl-L-glutamate <=> N-Acetyl-L-glutamate 5-phosphate. ATP + N-Acetyl-L-glutamate <=> ADP + N-Acetyl-L-glutamate 5-phosphate (R02649, EC 2.7.2.8). Catalysed by acetylglutamate kinase: KPNJ1_05348.
L-Glutamate + L-Aspartate 4-semialdehyde <=> 2-Oxoglutarate + L-2,4-Diaminobutanoate (R06977, EC 2.6.1.76). Catalysed by diaminobutyrate-2-oxoglutarate transaminase: KPNJ1_02682.
Links L-2,4-Diaminobutanoate and 1,3-Diaminopropane. L-2,4-Diaminobutanoate <=> 1,3-Diaminopropane + CO2 (R07650, EC 4.1.1.86). Catalysed by L-2,4-diaminobutyrate decarboxylase: KPNJ1_02681.
Uroporphyrinogen I <=> Coproporphyrinogen I. Uroporphyrinogen I <=> Coproporphyrinogen I + 4 CO2 (R04972, EC 4.1.1.37). Catalysed by uroporphyrinogen decarboxylase: KPNJ1_05218.
Heme <=> Heme O. Heme + H2O + trans,trans-Farnesyl diphosphate <=> Heme O + Diphosphate (R07411, EC 2.5.1.141). Catalysed by heme o synthase: KPNJ1_04303.
3-Phospho-D-glycerate <=> 3-Phospho-D-glyceroyl phosphate. ATP + 3-Phospho-D-glycerate <=> ADP + 3-Phospho-D-glyceroyl phosphate (R01512, EC 2.7.2.3). Catalysed by phosphoglycerate kinase: KPNJ1_00880.
3-Phospho-D-glycerate <=> 3-Phosphonooxypyruvate. 3-Phospho-D-glycerate + NAD+ <=> 3-Phosphonooxypyruvate + NADH + H+ (R01513, EC 1.1.1.95). Catalysed by D-3-phosphoglycerate dehydrogenase / 2-oxoglutarate reductase: KPNJ1_00888, KPNJ1_03944, KPNJ1_04458.
L-Serine <=> Pyruvate. L-Serine <=> Pyruvate + Ammonia (R00220, EC 4.3.1.17, 4.3.1.19). Catalysed by L-serine dehydratase: KPNJ1_01096, KPNJ1_02097; threonine dehydratase: KPNJ1_02138, KPNJ1_05323.
L-Serine <=> O-Phospho-L-serine. O-Phospho-L-serine + H2O <=> L-Serine + Orthophosphate (R00582, EC 3.1.3.3). Catalysed by phosphoserine phosphatase: KPNJ1_04761.
O-Phospho-L-serine <=> 3-Phosphonooxypyruvate. O-Phospho-L-serine + 2-Oxoglutarate <=> 3-Phosphonooxypyruvate + L-Glutamate (R04173, EC 2.6.1.52). Catalysed by phosphoserine aminotransferase: KPNJ1_03588.
L-Serine <=> L-Cysteine. L-Serine + Hydrogen sulfide <=> L-Cysteine + H2O (R00891, EC 4.2.1.22). Catalysed by cystathionine beta-synthase: KPNJ1_00760.
L-Serine <=> L-Cystathionine. L-Serine + L-Homocysteine <=> L-Cystathionine + H2O (R01290, EC 4.2.1.22). Catalysed by cystathionine beta-synthase: KPNJ1_00760.
L-Cystathionine <=> L-Cysteine. L-Cystathionine + H2O <=> L-Cysteine + Ammonia + 2-Oxobutanoate (R01001, EC 4.4.1.1). Catalysed by cystathionine gamma-lyase: KPNJ1_00759.
L-Cystathionine <=> L-Homocysteine. L-Cystathionine + H2O <=> L-Homocysteine + Ammonia + Pyruvate (R01286, EC 4.4.1.13). Catalysed by cysteine-S-conjugate beta-lyase: KPNJ1_00740; cysteine-S-conjugate beta-lyase: KPNJ1_02979.
L-Homocysteine <=> L-Methionine. 5-Methyltetrahydrofolate + L-Homocysteine <=> Tetrahydrofolate + L-Methionine (R00946, EC 2.1.1.13). Catalysed by 5-methyltetrahydrofolate--homocysteine methyltransferase: KPNJ1_05194.
2-(2'-Methylthio)ethylmalic acid <=> 3-(2'-Methylthio)ethylmalic acid (R08620, EC 4.2.1.170). Catalysed by 3-isopropylmalate/(R)-2-methylmalate dehydratase large subunit: KPNJ1_04659.
2-Oxo-5-methylthiopentanoic acid <=> Homomethionine. 2-Oxo-5-methylthiopentanoic acid + L-Amino acid <=> Homomethionine + 2-Oxo acid (R08622, EC 2.6.1.-). Catalysed by branched-chain amino acid aminotransferase: KPNJ1_05325.
L-Homocysteine <=> L-Methionine. 5-Methyltetrahydropteroyltri-L-glutamate + L-Homocysteine <=> Tetrahydropteroyltri-L-glutamate + L-Methionine (R04405, EC 2.1.1.14). Catalysed by 5-methyltetrahydropteroyltriglutamate--homocysteine methyltransferase: KPNJ1_02305, KPNJ1_05270.
L-Homocysteine <=> L-Methionine. S-Methyl-L-methionine + L-Homocysteine <=> 2 L-Methionine (R11063, EC 2.1.1.10). Catalysed by homocysteine S-methyltransferase: KPNJ1_04391.
D-Glycerate <=> 2-Phospho-D-glycerate. D-Glycerate + ATP <=> 2-Phospho-D-glycerate + ADP (R08572, EC 2.7.1.165). Catalysed by glycerate 2-kinase: KPNJ1_00617, KPNJ1_01110, KPNJ1_02797; glycerate 2-kinase: KPNJ1_03249.
2-Phospho-D-glycerate <=> Phosphoenolpyruvate. 2-Phospho-D-glycerate <=> Phosphoenolpyruvate + H2O (R00658, EC 4.2.1.11). Catalysed by enolase 1/2/3: KPNJ1_01117.
2-Phospho-D-glycerate <=> 3-Phospho-D-glycerate (R01518, EC 5.4.2.11, 5.4.2.12). Catalysed by 2,3-bisphosphoglycerate-dependent phosphoglycerate mutase: KPNJ1_03825; 2,3-bisphosphoglycerate-independent phosphoglycerate mutase: KPNJ1_00161; 2,3-bisphosphoglycerate-dependent phosphoglycerate mutase: KPNJ1_04754.
Ammonia <=> L-Glutamine. L-Glutamine + H2O <=> L-Glutamate + Ammonia (R00256, EC 3.5.1.2, 6.3.5.5). Catalysed by glutaminase: KPNJ1_02858; carbamoyl-phosphate synthase large subunit: KPNJ1_04701; carbamoyl-phosphate synthase small subunit: KPNJ1_04702.
L-Proline <=> (S)-1-Pyrroline-5-carboxylate. L-Proline + NAD+ <=> (S)-1-Pyrroline-5-carboxylate + NADH + H+ (R01248, EC 1.5.1.2). Catalysed by pyrroline-5-carboxylate reductase: KPNJ1_04372.
L-Proline <=> (S)-1-Pyrroline-5-carboxylate. L-Proline + NADP+ <=> (S)-1-Pyrroline-5-carboxylate + NADPH + H+ (R01251, EC 1.5.1.2). Catalysed by pyrroline-5-carboxylate reductase: KPNJ1_04372.
L-Proline <=> (S)-1-Pyrroline-5-carboxylate. L-Proline + Quinone <=> (S)-1-Pyrroline-5-carboxylate + Hydroquinone (R01253, EC 1.5.5.2). Catalysed by RHH-type transcriptional regulator, proline utilization regulon repressor / proline dehydrogenase / delta 1-pyrroline-5-carboxylate dehydrogenase: KPNJ1_03485.
ATP + Glycerol <=> ADP + sn-Glycerol 3-phosphate (R00847, EC 2.7.1.30). Catalysed by glycerol kinase: KPNJ1_00103, KPNJ1_03987.
Links Glycerol and Glycerone. Glycerol + NAD+ <=> Glycerone + NADH + H+ (R01034, EC 1.1.1.6). Catalysed by glycerol dehydrogenase: KPNJ1_00667, KPNJ1_05355.
ATP + Glycerone <=> ADP + Glycerone phosphate (R01011, EC 2.7.1.29). Catalysed by triose/dihydroxyacetone kinase / FAD-AMP lyase (cyclizing): KPNJ1_00662.
Phosphatidate <=> CDP-diacylglycerol. CDP-diacylglycerol + H2O <=> CMP + Phosphatidate (R01797, EC 3.6.1.26). Catalysed by CDP-diacylglycerol pyrophosphatase: KPNJ1_00107.
CDP-diacylglycerol <=> Phosphatidylserine. CDP-diacylglycerol + L-Serine <=> CMP + Phosphatidylserine (R01800, EC 2.7.8.8). Catalysed by CDP-diacylglycerol---serine O-phosphatidyltransferase: KPNJ1_01370.
Phosphatidylserine <=> Phosphatidylethanolamine. Phosphatidylserine <=> Phosphatidylethanolamine + CO2 (R02055, EC 4.1.1.65). Catalysed by phosphatidylserine decarboxylase: KPNJ1_05072.
Phosphatidate <=> CDP-diacylglycerol. CTP + Phosphatidate <=> Diphosphate + CDP-diacylglycerol (R01799, EC 2.7.7.41). Catalysed by phosphatidate cytidylyltransferase: KPNJ1_04532.
Phosphatidate <=> 1-Acyl-sn-glycerol 3-phosphate. Phosphatidate + CoA <=> 1-Acyl-sn-glycerol 3-phosphate + Acyl-CoA (R02241, EC 2.3.1.51). Catalysed by 1-acyl-sn-glycerol-3-phosphate acyltransferase: KPNJ1_00732.
1,2-Diacyl-sn-glycerol <=> Phosphatidate. ATP + 1,2-Diacyl-sn-glycerol <=> ADP + Phosphatidate (R02240, EC 2.7.1.107). Catalysed by diacylglycerol kinase (ATP): KPNJ1_05162.
Phosphatidylcholine <=> (9Z,12Z,15Z)-Octadecatrienoic acid. Phosphatidylcholine + H2O <=> 1-Acyl-sn-glycero-3-phosphocholine + (9Z,12Z,15Z)-Octadecatrienoic acid (R07859, EC 3.1.1.4). Catalysed by phospholipase A1/A2: KPNJ1_05280.
Phosphatidylcholine <=> (9Z,12Z,15Z)-Octadecatrienoic acid. Phosphatidylcholine + H2O <=> 2-Acyl-sn-glycero-3-phosphocholine + (9Z,12Z,15Z)-Octadecatrienoic acid (R07860, EC 3.1.1.32). Catalysed by phospholipase A1/A2: KPNJ1_05280.
ADP <=> ATP. ATP + NDP <=> ADP + Nucleoside triphosphate (R00331, EC 2.7.4.6). Catalysed by nucleoside-diphosphate kinase: KPNJ1_01433.
L-Glutamate 5-semialdehyde <=> L-Glutamyl 5-phosphate. L-Glutamate 5-semialdehyde + Orthophosphate + NADP+ <=> L-Glutamyl 5-phosphate + NADPH + H+ (R03313, EC 1.2.1.41). Catalysed by glutamate-5-semialdehyde dehydrogenase: KPNJ1_04433.
N-Acetyl-L-glutamate 5-semialdehyde <=> N-Acetyl-L-glutamate 5-phosphate. N-Acetyl-L-glutamate 5-semialdehyde + Orthophosphate + NADP+ <=> N-Acetyl-L-glutamate 5-phosphate + NADPH + H+ (R03443, EC 1.2.1.38). Catalysed by N-acetyl-gamma-glutamyl-phosphate reductase: KPNJ1_05349.
L-Ornithine <=> Putrescine. L-Ornithine <=> Putrescine + CO2 (R00670, EC 4.1.1.17). Catalysed by ornithine decarboxylase: KPNJ1_00832.
N-Methylputrescine <=> 1-Methylpyrrolinium. N-Methylputrescine + Oxygen + H+ <=> 1-Methylpyrrolinium + Hydrogen peroxide + Ammonia (R04027, EC 1.4.3.21). Catalysed by primary-amine oxidase: KPNJ1_03031.
S-Adenosylmethioninamine + Putrescine <=> Spermidine. S-Adenosylmethioninamine + Putrescine <=> 5'-Methylthioadenosine + Spermidine (R01920, EC 2.5.1.16). Catalysed by spermidine synthase: KPNJ1_04602.

This pathway is Biosynthesis of secondary metabolites - Klebsiella pneumoniae 30660/NJST258_1.
KEGG pathway kpa01110
